Pathway: Exopolysaccharide biosynthesis - Sinorhizobium meliloti Rm41
KEGG pathway smi00543
Organism: Sinorhizobium meliloti Rm41 (Prokaryotes > Bacteria > Alphaproteobacteria > Sinorhizobium)
The steps and any description are KEGG's general ones. This genome's genes are matched to them by orthology.
Class: Metabolism > Glycan biosynthesis and metabolism

## Genes
- BN406_02133: hypothetical protein [K19294]
- BN406_06017: Membrane bound O-acyl transferase [K19294]
- cysE (BN406_01215): Serine acetyltransferase [K00640; EC 2.3.1.30]
- exoY (BN406_05598): Exopolysaccharide production protein ExoY [K16566]
- BN406_06084: undecaprenyl-phosphate galactose phosphotransferase [K16566]
- exoA (BN406_05587): Succinoglycan biosynthesis protein exoA [K16557; EC 2.4.-.-]
- exoL (BN406_05588): glucosyltransferase [K16558; EC 2.-.-.-]
- exoM (BN406_05586): Succinoglycan biosynthesis protein exoM [K16556; EC 2.4.-.-]
- exoZ (BN406_05601): Exopolysaccharide production protein ExoZ [K16568]
- exoO (BN406_05585): Succinoglycan biosynthesis protein exoO [K16555; EC 2.4.-.-]
- exoU (BN406_05596): Succinoglycan biosynthesis protein exoU [K16564; EC 2.4.-.-]
- exoU (BN406_06804): Succinoglycan biosynthesis protein exoU [K16564; EC 2.4.-.-]
- exoW (BN406_05594): Succinoglycan biosynthesis protein exoW [K16562; EC 2.4.-.-]
- exoH (BN406_05590): succinyltransferase [K16560]
- exoV (BN406_05595): pyruvyltransferase [K16563]
